One subsystem of Results_151006_Aerobic_0.25_iMM904_NADcorrected_1127_FTHFLm_g (tlawrence3/Tasmanian-Devil), a genome-scale metabolic model of Saccharomyces cerevisiae S288C: 3 reactions and 2 genes.
The model file names no subsystems; reactions are grouped by the subsystem or pathway that their identifiers have in BiGG, VMH, KEGG or MetaCyc, so a group may be only a fragment of its pathway.

1. Methylglyoxal synthase, EC 4.2.3.3
   Dihydroxyacetone_phosphate -> Methylglyoxal + Phosphate  (cytosol)

2. Lactoylglutathione lyase, EC 4.4.1.5
   Reduced_glutathione + Methylglyoxal -> R S Lactoylglutathione  (cytosol)
   Genes: GLO1 [YML004C]

3. Hydroxyacylglutathione hydrolase, EC 3.1.2.6
   H2O + R S Lactoylglutathione -> Reduced_glutathione + H + D_Lactate  (cytosol)
   Genes: GLO2 [YDR272W]

Genes: GLO2, GLO1

Subsystem: Methylglyoxal Metabolism